AGORA2 Staphylococcus aureus subsp aureus CIG1233: Tetrahydrobiopterin metabolism
Organism: Staphylococcus aureus subsp aureus CIG1233
3 reactions and 2 genes.

reaction | equation | compartment | EC | gene rule | PMID
6, 7-Dihydropteridine Reductase | 6,7-dihydrobiopterin + H+ + NADH -> NAD+ + 5,6,7,8-tetrahydrobiopterin | cytosol | 1.5.1.34 | DH53_RS05535 | -
GTP Cyclohydrolase I | GTP + H2O -> 7,8-dihydroneopterin 3-triphosphate(4-) + Formate + H+ | cytosol | 3.5.4.16 | 931447.3.1147_2.peg | -
NADPH:6, 7-Dihydropteridine Oxidoreductase Ec:1.5.1.34 | 6,7-dihydrobiopterin + H+ + NADPH -> NADP+ + 5,6,7,8-tetrahydrobiopterin | cytosol | - | DH53_RS05535 | -

Genes: DH53_RS05535, 931447.3.1147_2.peg